One subsystem of Path2Models BMID000000141481, a genome-scale metabolic model of Gardnerella vaginalis (strain ATCC 14019 / 317): 5 reactions and 8 genes.
The model assigns no subsystems; reactions are grouped by the KEGG pathway of their KEGG reaction, so a group may be only a fragment of its pathway. Arrows are two-way because the pipeline did not curate directions.

1. D-Ribulose-5-phosphate 3-epimerase, EC 5.1.3.1
   D-xylulose 5-phosphate(2-) ⇌ D-ribulose 5-phosphate(2-)  (intracellular)
   Genes: HMPREF0421_20813 or MetaCyc_GI3V_846_MONOMER

2. L-Arabinose aldose-ketose-isomerase, EC 5.3.1.4
   L-arabinopyranose ⇌ L-Ribulose  (intracellular)
   Genes: HMPREF0421_20374

3. L-ribulose-5-phosphate 4-epimerase, EC 5.1.3.4
   D-xylulose 5-phosphate(2-) ⇌ L-ribulose 5-phosphate(2-)  (intracellular)
   Genes: HMPREF0421_20373 or MetaCyc_GI3V_387_MONOMER

4. ATP:D-xylulose 5-phosphotransferase, EC 2.7.1.17
   H(+) + D-xylulose 5-phosphate(2-) + ADP ⇌ ATP + D-Xylulose  (intracellular)
   Genes: HMPREF0421_21244

5. UTP:alpha-D-glucose-1-phosphate uridylyltransferase, EC 2.7.7.9
   H(+) + diphosphate(3-) + UDP-D-glucose(2-) ⇌ H(+) + UTP (3-) + alpha-D-glucose 1-phosphate(2-)  (intracellular)
   Genes: HMPREF0421_20826 or MetaCyc_GI3V_858_MONOMER

Subsystem: Pentose and glucuronate interconversions